# Cardiolipin Biosynthesis CL(13:0/13:0/i-13:0/a-15:0) (SMP0225334)

Organism: Homo sapiens
Category: Metabolite Pathway / Metabolic

## Description
Cardiolipin (CL) is an important component of the inner mitochondrial membrane where it constitutes about 20% of the total lipid composition. It is essential for the optimal function of numerous enzymes that are involved in mitochondrial energy metabolism (Wikipedia). Cardiolipin biosynthesis occurs mainly in the mitochondria, but there also exists an alternative synthesis route for CDP-diacylglycerol that takes place in the endoplasmic reticulum. This second route may supplement this pathway. All membrane-localized enzymes are coloured dark green in the image. First, dihydroxyacetone phosphate (or glycerone phosphate) from glycolysis is used by the cytosolic enzyme glycerol-3-phosphate dehydrogenase [NAD(+)] to synthesize sn-glycerol 3-phosphate. Second, the mitochondrial outer membrane enzyme glycerol-3-phosphate acyltransferase esterifies an acyl-group to the sn-1 position of sn-glycerol 3-phosphate to form 1-acyl-sn-glycerol 3-phosphate (lysophosphatidic acid or LPA). Third, the enzyme 1-acyl-sn-glycerol-3-phosphate acyltransferase converts LPA into phosphatidic acid (PA or 1,2-diacyl-sn-glycerol 3-phosphate) by esterifying an acyl-group to the sn-2 position of the glycerol backbone. PA is then transferred to the inner mitochondrial membrane to continue cardiolipin synthesis. Fourth, magnesium-dependent phosphatidate cytidylyltransferase catalyzes the conversion of PA into CDP-diacylglycerol. Fifth, CDP-diacylglycerol--glycerol-3-phosphate 3-phosphatidyltransferase synthesizes phosphatidylglycerophosphate (PGP). Sixth, phosphatidylglycerophosphatase and protein-tyrosine phosphatase dephosphorylates PGP to form phosphatidylglycerol (PG). Last, cardiolipin synthase catalyzes the synthesis of cardiolipin by transferring a phosphatidyl group from a second CDP-diacylglycerol to PG. It requires a divalent metal cation cofactor.

## Reactions among these elements
1. Dihydroxyacetone phosphate + NADH => Glycerol 3-phosphate + NAD; catalysed by Glycerol-3-phosphate dehydrogenase [NAD(+)], cytoplasmic (GPD1)

## Proteins
Glycerol-3-phosphate dehydrogenase [NAD(+)], cytoplasmic (GPD1, P21695); 1-Acyl-sn-glycerol-3-phosphate acyltransferase epsilon (AGPAT5, Q9NUQ2); Phosphatidate cytidylyltransferase 2 (CDS2, O95674); CDP-diacylglycerol--glycerol-3-phosphate 3-phosphatidyltransferase, mitochondrial (PGS1, Q32NB8); Phosphatidylglycerophosphatase and protein-tyrosine phosphatase 1 (PTPMT1, Q8WUK0); Cardiolipin synthase (CRLS1, Q9UJA2); Glycerol-3-phosphate acyltransferase

## Genes in the diagram
GPAM

## Metabolites
CDP-DG(i-13:0/a-15:0); Coenzyme A; Cytidine monophosphate; Cytidine triphosphate; Dihydroxyacetone phosphate; Glycerol 3-phosphate; Hydrogen Ion; NAD; NADH; PG(16:0/16:0); Phosphate; Pyrophosphate; Tridecanoyl-CoA; Water

## References
PMID 16678169, PMID 21173190, PMID 22409430, PMID 16460752, PMID 24549054, PMID 7772607, PMID 14702039, PMID 17974005